Amino Acid Biosynthesis in an organism or community that the file does not name
Subsystem of 2015_07_15_model (marichards/methanococcus), a genome-scale metabolic model of an organism or community that the file does not name. It holds 4 reactions and 6 genes.

1. L-Aspartate:2-oxoglutarate aminotransferase, EC 2.6.1.1
   L-Aspartate + 2-Oxoglutarate <-> Oxaloacetate + L-Glutamate  (cytosol)
   Genes: mmp1396 or mmp1216 or mmp1072 or mmp0391 or mmp1527

2. L-Isoleucine:2-oxoglutarate aminotransferase, EC 2.6.1.42
   2-Oxoglutarate + L-Isoleucine <-> L-Glutamate + 3MOP  (cytosol)
   Genes: mmp0132

3. L-Valine:2-oxoglutarate aminotransferase, EC 2.6.1.42, 2.6.1.6
   2-Oxoglutarate + L-Valine <-> 3-Methyl-2-oxobutanoate + L-Glutamate  (cytosol)
   Genes: mmp0132

4. 4-Hydroxy-L-glutamate:2-oxoglutarate aminotransferase, EC 2.6.1.23, 2.6.1.1
   2-Oxoglutarate + 4-Hydroxy-L-glutamate <-> L-Glutamate + 4-Hydroxy-2-oxoglutarate  (cytosol)
   Genes: mmp1396 or mmp1216 or mmp1072

Genes: mmp1396, mmp1216, mmp1072, mmp0391, mmp1527, mmp0132